37734.92 (emmamglass/PATHGENN): Fatty acid biosynthesis
Organism: Enterococcus casseliflavus
42 reactions and 15 genes.
The model file names no subsystems; reactions are grouped by the subsystem or pathway that their identifiers have in BiGG, VMH, KEGG or MetaCyc, so a group may be only a fragment of its pathway.
Gene identifiers with a prefix, such as roh:FIU89_05145, appear to be sequence matches in KEGG and can belong to other species.

- R-3-hydroxypalmitoyl-acyl-carrierprotein- + NADP + 2 H+ <=> 3-oxohexadecanoyl-acp + NADPH in the cytosol. (3R)-3-Hydroxypalmitoyl-[acyl-carrier-protein]:NADP+ oxidoreductase (EC 1.1.1.100, 2.3.1.85, 2.3.1.86), encoded by roh:FIU89_05145 or flm:MY04_3927 or ecas:ECBG_00762 or ecas:ECBG_01447.
- Myristoyl-ACP + Malonyl-acyl-carrierprotein- <=> CO2 + 3-oxohexadecanoyl-acp + ACP in the cytosol. 3-oxoacyl-[acyl-carrier-protein] synthase (EC 2.3.1.179, 2.3.1.180, 2.3.1.41), encoded by ecas:ECBG_00763.
- ACP + H+ + Malonyl-CoA <=> Malonyl-acyl-carrierprotein- + CoA in the cytosol. FabD (EC 2.3.1.39, 2.3.1.85, 2.3.1.86), encoded by ecas:ECBG_00761.
- Butyryl-ACP + Malonyl-acyl-carrierprotein- <=> CO2 + 3-Oxohexanoyl-[acp] + ACP in the cytosol. 3-oxo-hexanoyl-[acyl-carrier protein] synthase (EC 2.3.1.179, 2.3.1.180, 2.3.1.41), encoded by ecas:ECBG_00763.
- D-3-Hydroxyhexanoyl-[acp] + NADP <=> 3-Oxohexanoyl-[acp] + NADPH in the cytosol. 3-Hydroxyhexanoyl-[Acyl-Carrier Protein] Reductase (EC 1.1.1.100, 2.3.1.85, 2.3.1.86), encoded by roh:FIU89_05145 or flm:MY04_3927 or ecas:ECBG_00762 or ecas:ECBG_01447.
- Octanoyl-ACP + Malonyl-acyl-carrierprotein- <=> CO2 + 3-oxodecanoyl-acp + ACP in the cytosol. 3-oxo-decanoyl-[acyl-carrier protein] synthase (EC 2.3.1.179, 2.3.1.180, 2.3.1.41), encoded by ecas:ECBG_00763.
- (R)-3-Hydroxydecanoyl-[acyl-carrier protein] + NADP <=> 3-oxodecanoyl-acp + NADPH + H+ in the cytosol. (3R)-3-Hydroxydecanoyl-[acyl-carrier-protein]:NADP+ oxidoreductase (EC 1.1.1.100, 2.3.1.85, 2.3.1.86), encoded by roh:FIU89_05145 or flm:MY04_3927 or ecas:ECBG_00762 or ecas:ECBG_01447.
- Dodecanoyl-ACP + Malonyl-acyl-carrierprotein- <=> CO2 + 3-oxotetradecanoyl-acp + ACP in the cytosol. Beta-Ketoacyl-Acp Synthetase (EC 2.3.1.179, 2.3.1.180, 2.3.1.41), encoded by ecas:ECBG_00763.
- HMA + NADP <=> 3-oxotetradecanoyl-acp + NADPH in the cytosol. 3-Oxo-Meristoyl-[Acyl-Carrier Protein] Reductase (EC 1.1.1.100, 2.3.1.85, 2.3.1.86), encoded by roh:FIU89_05145 or flm:MY04_3927 or ecas:ECBG_00762 or ecas:ECBG_01447.
- Hexanoyl-ACP + H+ + Malonyl-acyl-carrierprotein- <=> CO2 + 3-oxooctanoyl-acp + ACP in the cytosol. 3-oxo-octanoyl-[acyl-carrier protein] synthase (EC 2.3.1.179, 2.3.1.180, 2.3.1.41), encoded by ecas:ECBG_00763.
- (R)-3-Hydroxyoctanoyl-[acyl-carrier protein] + NADP <=> 3-oxooctanoyl-acp + NADPH + H+ in the cytosol. (3R)-3-Hydroxyoctanoyl-[acyl-carrier-protein]:NADP+ oxidoreductase (EC 1.1.1.100, 2.3.1.85, 2.3.1.86), encoded by roh:FIU89_05145 or flm:MY04_3927 or ecas:ECBG_00762 or ecas:ECBG_01447.
- Acetyl-ACP + Malonyl-acyl-carrierprotein- <=> CO2 + Acetoacetyl-ACP + ACP in the cytosol. Acetoacetyl-[Acyl-Carrier Protein] Synthase (EC 2.3.1.179, 2.3.1.180, 2.3.1.41), encoded by ecas:ECBG_00763.
- (R)-3-Hydroxybutanoyl-[acyl-carrier protein] + NADP <=> Acetoacetyl-ACP + NADPH in the cytosol. (3R)-3-Hydroxybutanoyl-[acyl-carrier protein]:NADP+ oxidoreductase (EC 1.1.1.100, 2.3.1.85, 2.3.1.86), encoded by roh:FIU89_05145 or flm:MY04_3927 or ecas:ECBG_00762 or ecas:ECBG_01447.
- Decanoyl-ACP + Malonyl-acyl-carrierprotein- <=> CO2 + 3-oxododecanoyl-acp + ACP in the cytosol. 3-oxo-dodecanoyl-[acyl-carrier protein] synthase (EC 2.3.1.179, 2.3.1.180, 2.3.1.41), encoded by ecas:ECBG_00763.
- D-3-Hydroxydodecanoyl-[acp] + NADP <=> 3-oxododecanoyl-acp + NADPH in the cytosol. 3-Oxo-Dodecanoyl-[Acyl-Carrier Protein] Reductase (EC 1.1.1.100, 2.3.1.85, 2.3.1.86), encoded by roh:FIU89_05145 or flm:MY04_3927 or ecas:ECBG_00762 or ecas:ECBG_01447.
- hexadecanoyl-acp + H+ + Malonyl-acyl-carrierprotein- <=> 3-Oxostearoyl-[acp] + CO2 + ACP in the cytosol. 3-Oxoacyl-[Acyl-Carrier-Protein] Synthase Homolog (EC 2.3.1.-, 2.3.1.179, 2.3.1.41), encoded by ecas:ECBG_00763.
- H2O + Octanoyl-ACP <=> octanoate + H+ + ACP in the cytosol. Fatty-Acyl-Acp Hydrolase (N-C8:0) (EC 3.1.2.-, 3.1.2.14), encoded by ecas:ECBG_00012.
- H2O + Decanoyl-ACP <=> Decanoate + H+ + ACP in the cytosol. Fatty-Acyl-Acp Hydrolase (N-C10:0) (EC 3.1.2.-, 3.1.2.14), encoded by ecas:ECBG_00012.
- H2O + Dodecanoyl-ACP <=> ddca + H+ + ACP in the cytosol. 3.1.2.21-RXN (EC 3.1.2.14), encoded by ecas:ECBG_00012.
- (R)-3-Hydroxyoctanoyl-[acyl-carrier protein] <=> (2E)-Octenoyl-[acp] + H2O in the cytosol. Fatty-Acid Synthase (EC 2.3.1.85, 2.3.1.86, 4.2.1.58), encoded by ecas:ECBG_00765 or ecas:ECBG_01054.
- NADPH + H+ + (2E)-Octenoyl-[acp] <=> NADP + Octanoyl-ACP in the cytosol. Enoyl-[Acyl-Carrier-Protein] Reductase (Nadph) (N-C8:0) (EC 1.3.1.10, 1.3.1.39, 2.3.1.85), encoded by ecas:ECBG_01055.
- NAD + Octanoyl-ACP <=> NADH + H+ + (2E)-Octenoyl-[acp] in the cytosol. Trans Oct-2-Enoyl-[Acp] Reductase (EC 1.3.1.9, 2.3.1.86), encoded by ecas:ECBG_01055.
- D-3-Hydroxyhexanoyl-[acp] <=> (2E)-Hexenoyl-[acp] + H2O in the cytosol. Fatty-Acid Synthase (EC 2.3.1.85, 2.3.1.86, 4.2.1.58), encoded by ecas:ECBG_00765 or ecas:ECBG_01054.
- NADPH + H+ + (2E)-Hexenoyl-[acp] <=> NADP + Hexanoyl-ACP in the cytosol. Enoyl-[Acyl-Carrier-Protein] Reductase (Nadph) (N-C6:0) (EC 1.3.1.10, 1.3.1.39, 2.3.1.85), encoded by ecas:ECBG_01055.
- NAD + Hexanoyl-ACP <=> NADH + H+ + (2E)-Hexenoyl-[acp] in the cytosol. Trans Hex-2-Enoyl-[Acp]-Reductase (EC 1.3.1.9, 2.3.1.86), encoded by ecas:ECBG_01055.
- (R)-3-Hydroxydecanoyl-[acyl-carrier protein] <=> (2E)-Decenoyl-[acp] + H2O + H+ in the cytosol. Fatty-Acid Synthase (EC 2.3.1.85, 2.3.1.86, 4.2.1.58), encoded by ecas:ECBG_00765 or ecas:ECBG_01054.
- NAD + Decanoyl-ACP <=> NADH + 2 H+ + (2E)-Decenoyl-[acp] in the cytosol. 2enoyl-acp reductase (c10:0) (EC 1.3.1.9, 2.3.1.86), encoded by ecas:ECBG_01055.
- NADPH + 2 H+ + (2E)-Decenoyl-[acp] <=> NADP + Decanoyl-ACP in the cytosol. Enoyl-[Acyl-Carrier-Protein] Reductase (Nadph) (N-C10:0) (EC 1.3.1.10, 2.3.1.85), encoded by ecas:ECBG_01055.
- (R)-3-Hydroxybutanoyl-[acyl-carrier protein] <=> But-2-enoyl-[acyl-carrier protein] + H2O in the cytosol. Crotonoyl-[Acyl-Carrier-Protein] Hydratase (EC 4.2.1.58), encoded by ecas:ECBG_00765 or ecas:ECBG_01054.
- NAD + Butyryl-ACP <=> NADH + 2 H+ + But-2-enoyl-[acyl-carrier protein] in the cytosol. 2enoyl-acp reductase (c4:0) (EC 1.3.1.9, 2.3.1.86), encoded by ecas:ECBG_01055.
- NADPH + 2 H+ + But-2-enoyl-[acyl-carrier protein] <=> NADP + Butyryl-ACP in the cytosol. Enoyl-[Acyl-Carrier-Protein] Reductase (Nadph) (N-C4:0) (EC 1.3.1.10), encoded by ecas:ECBG_01055.
- D-3-Hydroxydodecanoyl-[acp] <=> (2E)-Dodecenoyl-[acp] + H2O in the cytosol. Fatty-Acid Synthase (EC 2.3.1.85, 2.3.1.86, 4.2.1.58), encoded by ecas:ECBG_00765 or ecas:ECBG_01054.
- NAD + Dodecanoyl-ACP <=> NADH + 2 H+ + (2E)-Dodecenoyl-[acp] in the cytosol. Trans Dodec-2-Enoyl-[Acp] Reductase (EC 1.3.1.9, 2.3.1.86), encoded by ecas:ECBG_01055.
- NADPH + 2 H+ + (2E)-Dodecenoyl-[acp] <=> NADP + Dodecanoyl-ACP in the cytosol. Enoyl-[Acyl-Carrier-Protein] Reductase (Nadph) (N-C12:0) (EC 1.3.1.10, 1.3.1.39, 2.3.1.85), encoded by ecas:ECBG_01055.
- HMA <=> (2E)-Tetradecenoyl-[acp] + H2O in the cytosol. Fatty-Acid Synthase (EC 2.3.1.85, 2.3.1.86, 4.2.1.59), encoded by ecas:ECBG_00765 or ecas:ECBG_01054.
- NAD + Myristoyl-ACP <=> NADH + 2 H+ + (2E)-Tetradecenoyl-[acp] in the cytosol. C-acyltransferase(decarboxylating, oxoacyl- and enoyl-reducing) (EC 1.3.1.9, 2.3.1.86), encoded by ecas:ECBG_01055.
- NADP + Myristoyl-ACP <=> NADPH + 2 H+ + (2E)-Tetradecenoyl-[acp] in the cytosol. C-acyltransferase(decarboxylating, oxoacyl- and enoyl-reducing and (EC 1.3.1.10, 2.3.1.85), encoded by ecas:ECBG_01055.
- 2 H+ + R-3-hydroxypalmitoyl-acyl-carrierprotein- <=> (2E)-Hexadecenoyl-[acp] + H2O in the cytosol. Fatty-Acid Synthase (EC 2.3.1.85, 2.3.1.86, 4.2.1.61), encoded by ecas:ECBG_00765 or ecas:ECBG_01054.
- NADPH + H+ + (2E)-Hexadecenoyl-[acp] <=> NADP + hexadecanoyl-acp in the cytosol. Hexadecanoyl-[Acyl-Carrier Protein:Malonyl-Coa (EC 1.3.1.10, 2.3.1.85), encoded by ecas:ECBG_01055.
- NAD + hexadecanoyl-acp <=> NADH + H+ + (2E)-Hexadecenoyl-[acp] in the cytosol. 2enoyl-acp reductase (c16:0) (EC 1.3.1.9, 2.3.1.86), encoded by ecas:ECBG_01055.
- ATP + Acetyl-CoA + H2CO3 => Malonyl-CoA + ADP + Phosphate + H+ in the cytosol. ACCOACr (EC 6.4.1.2), encoded by ecas:ECBG_00764 or ecas:ECBG_00767 or ega:AL523_14655 or ecas:ECBG_00766.
- Palmitate + ATP + CoA => Palmitoyl-CoA + PPi + AMP + H+ in the cytosol. Acyl-Coenzyme A Ligase (EC 6.2.1.3), encoded by pchi:PC41400_07750.